isopropanol biosynthesis (engineered) in an organism or community that the file does not name
Subsystem of SGB_006 (petemeng/metagenomics-best-practices), a genome-scale metabolic model of an organism or community that the file does not name. It holds 20 reactions and 3 genes.

- CoA + 3-Oxoadipyl-CoA => Acetyl-CoA + Succinyl-CoA in the cytosol. Succinyl-CoA:acetyl-CoA C-acyltransferase (EC 2.3.1.16, 2.3.1.9), encoded by SGB_006__k141_11531_14 or SGB_006__k141_28421_6 or SGB_006__k141_57097_2. KEGG R00829; MetaNetX MNXR94967.
- 2 Acetyl-CoA <=> CoA + Acetoacetyl-CoA in the cytosol. Acetyl-CoA:acetyl-CoA C-acetyltransferase (EC 2.3.1.16, 2.3.1.9), encoded by SGB_006__k141_11531_14 or SGB_006__k141_28421_6 or SGB_006__k141_57097_2. KEGG R00238; MetaNetX MNXR95194.
- Acetyl-CoA + Propionyl-CoA <=> CoA + 2-Methylacetoacetyl-CoA in the cytosol. acetyl-CoA:propanoyl-CoA 2-C-acetyltransferase (EC 2.3.1.16, 2.3.1.9), encoded by SGB_006__k141_11531_14 or SGB_006__k141_28421_6 or SGB_006__k141_57097_2. KEGG R00927; MetaNetX MNXR95195.
- Acetyl-CoA + Butyryl-CoA <=> CoA + 3-Oxohexanoyl-CoA in the cytosol. butanoyl-CoA:acetyl-CoA C-butanoyltransferase (EC 2.3.1.16, 2.3.1.9), encoded by SGB_006__k141_11531_14 or SGB_006__k141_28421_6 or SGB_006__k141_57097_2. KEGG R01177; MetaNetX MNXR95196.
- Acetyl-CoA + Octanoyl-CoA <=> CoA + 3-Oxodecanoyl-CoA in the cytosol. Octanoyl-CoA:acetyl-CoA C-acyltransferase (EC 2.3.1.16, 2.3.1.9), encoded by SGB_006__k141_11531_14 or SGB_006__k141_28421_6 or SGB_006__k141_57097_2. KEGG R03778; MetaNetX MNXR95198.
- Acetyl-CoA + Myristoyl-CoA <=> CoA + 3-Oxopalmitoyl-CoA in the cytosol. myristoyl-CoA:acetylCoA C-myristoyltransferase (EC 2.3.1.16, 2.3.1.9), encoded by SGB_006__k141_11531_14 or SGB_006__k141_28421_6 or SGB_006__k141_57097_2. KEGG R03991; MetaNetX MNXR95203.
- Acetyl-CoA + Decanoyl-CoA <=> CoA + 3-Oxododecanoyl-CoA in the cytosol. Decanoyl-CoA:acetyl-CoA C-acyltransferase (EC 2.3.1.16, 2.3.1.9), encoded by SGB_006__k141_11531_14 or SGB_006__k141_28421_6 or SGB_006__k141_57097_2. KEGG R04742; MetaNetX MNXR95200.
- Acetyl-CoA + Hexanoyl-CoA <=> CoA + 3-Oxooctanoyl-CoA in the cytosol. Hexanoyl-CoA:acetyl-CoA C-acyltransferase (EC 2.3.1.16, 2.3.1.9), encoded by SGB_006__k141_11531_14 or SGB_006__k141_28421_6 or SGB_006__k141_57097_2. KEGG R04747; MetaNetX MNXR109092.
- CoA + Benzoyl acetyl-CoA <=> H+ + Acetyl-CoA + Benzoyl-CoA in the cytosol. rxn03796 (EC 2.3.1.16, 2.3.1.9), encoded by SGB_006__k141_11531_14 or SGB_006__k141_28421_6 or SGB_006__k141_57097_2. KEGG R05506; MetaNetX MNXR109642.
- Acetyl-CoA + Acyl-CoA <=> CoA + 3-Oxoacyl-CoA in the cytosol. Acyl-CoA:acetyl-CoA C-acyltransferase (EC 2.3.1.16, 2.3.1.9), encoded by SGB_006__k141_11531_14 or SGB_006__k141_28421_6 or SGB_006__k141_57097_2. KEGG R00391; MetaNetX MNXR100928.
- Acetyl-CoA + Lauroyl-CoA <=> CoA + 3-Oxotetradecanoyl-CoA in the cytosol. Lauroyl-CoA:acetyl-CoA C-acyltransferase (EC 2.3.1.16, 2.3.1.9), encoded by SGB_006__k141_11531_14 or SGB_006__k141_28421_6 or SGB_006__k141_57097_2. KEGG R03858; MetaNetX MNXR95201.
- Acetyl-CoA + OPC6-CoA <=> CoA + 3-Oxo-OPC8-CoA in the cytosol. rxn07681 (EC 2.3.1.16, 2.3.1.9), encoded by SGB_006__k141_11531_14 or SGB_006__k141_28421_6 or SGB_006__k141_57097_2. KEGG R07891; MetaNetX MNXR111474.
- Acetyl-CoA + OPC4-CoA <=> CoA + 3-Oxo-OPC6-CoA in the cytosol. rxn07685 (EC 2.3.1.16, 2.3.1.9), encoded by SGB_006__k141_11531_14 or SGB_006__k141_28421_6 or SGB_006__k141_57097_2. KEGG R07895; MetaNetX MNXR111478.
- Acetyl-CoA + (+)-7-Isojasmonic acid CoA <=> CoA + 3-Oxo-OPC4-CoA in the cytosol. rxn07689 (EC 2.3.1.16, 2.3.1.9), encoded by SGB_006__k141_11531_14 or SGB_006__k141_28421_6 or SGB_006__k141_57097_2. KEGG R07899; MetaNetX MNXR111482.
- Acetyl-CoA + (4Z,7Z,10Z,13Z,16Z,19Z)-Docosahexaenoyl-CoA <=> CoA + (6Z,9Z,12Z,15Z,18Z,21Z)-3-Oxotetracosahexa-6,9,12,15,18,21-enoyl-CoA in the cytosol. rxn07727 (EC 2.3.1.16, 2.3.1.9), encoded by SGB_006__k141_11531_14 or SGB_006__k141_28421_6 or SGB_006__k141_57097_2. KEGG R07937; MetaNetX MNXR111520.
- Acetyl-CoA + (4Z,7Z,10Z,13Z,16Z)-Docosapentaenoyl-CoA <=> CoA + (6Z,9Z,12Z,15Z,18Z)-3-Oxotetracosapenta-6,9,12,15,18-enoyl-CoA in the cytosol. rxn07743 (EC 2.3.1.16, 2.3.1.9), encoded by SGB_006__k141_11531_14 or SGB_006__k141_28421_6 or SGB_006__k141_57097_2. KEGG R07953; MetaNetX MNXR111536.
- CoA + 7-Methyl-3-oxo-6-octenoyl-CoA <=> Acetyl-CoA + 5-Methylhex-4-enoyl-CoA in the cytosol. 7-methyl-3-oxo-6-octenoyl-CoA:acetyl-CoA C-acyltransferase (EC 2.3.1.16, 2.3.1.9), encoded by SGB_006__k141_11531_14 or SGB_006__k141_28421_6 or SGB_006__k141_57097_2. KEGG R08091; MetaNetX MNXR111670.
- CoA + 5-Methyl-3-oxo-4-hexenoyl-CoA <=> H+ + Acetyl-CoA + Dimethylacryloyl-CoA in the cytosol. 3-methylcrotonyl-CoA:acetyl-CoA C-acyltransferase (EC 2.3.1.16, 2.3.1.9), encoded by SGB_006__k141_11531_14 or SGB_006__k141_28421_6 or SGB_006__k141_57097_2. KEGG R08095; MetaNetX MNXR111674.
- CoA + 3alpha,7alpha-Dihydroxy-5beta-24-oxocholestanoyl-CoA => Propionyl-CoA + Chenodeoxyglycocholoyl-CoA in the cytosol. acetyl-CoA C-acyltransferase, putative / 3-ketoacyl-CoA thiolase, putative (EC 2.3.1.16, 2.3.1.9), encoded by SGB_006__k141_11531_14 or SGB_006__k141_28421_6 or SGB_006__k141_57097_2.
- CoA + 3-Oxostearoyl-CoA => H+ + Acetyl-CoA + Palmitoyl-CoA in the cytosol. 3-ketoacyl-CoA thiolase (EC 2.3.1.16, 2.3.1.9), encoded by SGB_006__k141_11531_14 or SGB_006__k141_28421_6 or SGB_006__k141_57097_2.

Genes: SGB_006__k141_11531_14, SGB_006__k141_28421_6, SGB_006__k141_57097_2